P1_D1 (Mvgnu/glyclact): Citric Acid Cycle
Organism: an organism or community that the file does not name
13 reactions and 24 genes.
The model file names no subsystems; reactions are grouped by the subsystem or pathway that their identifiers have in BiGG, VMH, KEGG or MetaCyc, so a group may be only a fragment of its pathway.

1. Fumarate reductase, EC 1.3.99.1
   2-Demethylmenaquinol 8 + Fumarate -> 2-Demethylmenaquinone 8 + Succinate  (cytosol)
   Genes: (LEKOLBFH_02787 and LEKOLBFH_02788) or (LEKOLBFH_02785 and LEKOLBFH_02786 and LEKOLBFH_02787 and LEKOLBFH_02788)

2. Succinyl-CoA synthetase (ADP-forming), EC 6.2.1.5
   ATP + Coenzyme A + Succinate <-> ADP + Phosphate + Succinyl-CoA  (cytosol)
   Genes: LEKOLBFH_00799 or LEKOLBFH_03479 or (LEKOLBFH_00799 and LEKOLBFH_00800)

3. Fumarase, EC 4.2.1.2
   Fumarate + H2O <-> L-Malate  (cytosol)
   Genes: LEKOLBFH_02419 or LEKOLBFH_02420 or LEKOLBFH_04325

4. Malate dehydrogenase, EC 1.1.1.299, 1.1.1.37
   L-Malate + Nicotinamide adenine dinucleotide <-> H+ + Nicotinamide adenine dinucleotide - reduced + Oxaloacetate  (cytosol)
   Genes: LEKOLBFH_00683 or LEKOLBFH_03953

5. Citrate synthase, EC 2.3.3.1, 2.3.3.16, 2.3.3.3
   Acetyl-CoA + H2O + Oxaloacetate -> Citrate + Coenzyme A + H+  (cytosol)
   Genes: LEKOLBFH_00807

6. Aconitase (half-reaction A, Citrate hydro-lyase), EC 4.2.1.3
   Citrate <-> Cis-Aconitate + H2O  (cytosol)
   Genes: LEKOLBFH_02152 or LEKOLBFH_03102

7. Aconitase (half-reaction B, Isocitrate hydro-lyase), EC 4.2.1.3
   Cis-Aconitate + H2O <-> Isocitrate  (cytosol)
   Genes: LEKOLBFH_02152 or LEKOLBFH_03102

8. Isocitrate dehydrogenase (NADP), EC 1.1.1.42
   Isocitrate + Nicotinamide adenine dinucleotide phosphate <-> 2-Oxoglutarate + CO2 + Nicotinamide adenine dinucleotide phosphate - reduced  (cytosol)
   Genes: LEKOLBFH_02637

9. 2-Oxogluterate dehydrogenase, EC 1.2.1.52, 1.2.4.2, 1.8.1.4, 2.3.1.61
   2-Oxoglutarate + Coenzyme A + Nicotinamide adenine dinucleotide -> CO2 + Nicotinamide adenine dinucleotide - reduced + Succinyl-CoA  (cytosol)
   Genes: LEKOLBFH_00801 and LEKOLBFH_00802 and LEKOLBFH_03107

10. Citrate lyase, EC 4.1.3.6
   Citrate -> Acetate + Oxaloacetate  (cytosol)
   Genes: LEKOLBFH_00901 or (LEKOLBFH_00898 and LEKOLBFH_00899 and LEKOLBFH_00900) or (LEKOLBFH_00898 and LEKOLBFH_00899 and LEKOLBFH_00900 and LEKOLBFH_00901)

11. Malate dehydrogenase (ubiquinone 8 as acceptor)
   L-Malate + Ubiquinone-8 -> Oxaloacetate + Ubiquinol-8  (cytosol)
   Genes: LEKOLBFH_01934

12. Malate dehydrogenase (menaquinone 8 as acceptor)
   L-Malate + Menaquinone 8 -> Menaquinol 8 + Oxaloacetate  (cytosol)
   Genes: LEKOLBFH_01934

13. Fumarate reductase
   Fumarate + Menaquinol 8 -> Menaquinone 8 + Succinate  (cytosol)
   Genes: (LEKOLBFH_02787 and LEKOLBFH_02788) or (LEKOLBFH_02785 and LEKOLBFH_02786 and LEKOLBFH_02787 and LEKOLBFH_02788)